Organism: Citrobacter amalonaticus Y19
Category: Metabolite Pathway / Metabolic
Propagated by homology from SMP0002096

## Description
The most common pathway for methylglyoxal detoxification is the glyoxalase system, which is composed of two enzymes that together convert methylglyoxal to (R)-lactate in the presence of glutathione. However, in E. coli, a single enzyme, glyoxalase III, catalyzes this conversion in a single step without involvement of glutathione. Activity of glyoxalase III increases at the transition to stationary phase and expression is dependent on RpoS, suggesting that this pathway may be important during stationary phase. (EcoCyc)

Pathway: Methylglyoxal Degradation II (SMP0532454)